Nitrogen metabolism in Escherichia coli DEC13C
Subsystem of AGORA2 Escherichia coli DEC13C, a genome-scale metabolic model of Escherichia coli DEC13C, version 2.01. It holds 7 reactions and 6 genes.

1. carbamate hydro-lyase (CBMTHL), EC 4.2.1.104
   Cyanate + H2O -> Carbamate  (cytosol)
   Genes: BC76_RS22260 or WP_000616241.1
   MetaNetX MNXR17227

2. carbamate hydro-lyase (CBMTHL2), EC 4.2.1.104
   Carbamate + 2 H+ <-> CO2 + Ammonium  (cytosol)
   Genes: BC76_RS22260 or WP_000616241.1
   MetaNetX MNXR81877

3. Cyanate C-N-lyase (CYNTCNL)
   Cyanate + H+ + Bicarbonate <-> Carbamate + CO2  (cytosol)
   Genes: WP_000616241.1 or BC76_RS22260

4. NADH:hydroxylamine oxidoreductase (HAMNOR)
   H2O + NAD+ + Ammonium <-> 2 H+ + Hydroxylamine + NADH  (cytosol)
   Genes: BC76_RS19480 or WP_000458817.1

5. nitric oxide dioxygenase (NODOx), EC 1.14.12.17
   NADH + 2 Nitric oxide + 2 O2 -> H+ + NAD+ + 2 Nitrate  (cytosol)
   Genes: 868198.3.3166_88.peg
   MetaNetX MNXR3849

6. nitric oxide dioxygenase (NODOy), EC 1.14.12.17
   NADPH + 2 Nitric oxide + 2 O2 -> H+ + NADP+ + 2 Nitrate  (cytosol)
   Genes: 868198.3.3166_88.peg
   MetaNetX MNXR3850

7. Ureidoglycolate hydrolase (UGLYCH), EC 3.5.3.19
   H2O + 2 H+ + (-)-Ureidoglycolate -> CO2 + glyoxylate + 2 Ammonium  (cytosol)
   Genes: BC76_RS21460
   MetaNetX MNXR84388